Glyoxylate and dicarboxylate metabolism in Escherichia coli UM146
Subsystem of AGORA2 Escherichia coli UM146, a genome-scale metabolic model of Escherichia coli UM146, version 2.01. It holds 17 reactions and 27 genes.

- Formate + NAD+ -> CO2 + NADH in the cytosol. Formate Dehydrogenase (EC 1.2.1.2), encoded by UM146_RS09945 or UM146_RS09955 or UM146_RS09950 or UM146_RS09840 or UM146_RS20455 or UM146_RS20445 or UM146_RS20450 or UM146_RS20465.
- glycolaldehyde + H2O + NAD+ <-> glycolate + 2 H+ + NADH in the cytosol. Glycolaldehyde dehydrogenase (EC 1.2.1.21), encoded by UM146_RS10230.
- glycolate + O2 -> glyoxylate + Hydrogen peroxide in the cytosol. Glycolate oxidase (EC 1.1.3.15), encoded by unknown gene and UM146_RS01570.
- 2 glyoxylate + H+ -> 2-Hydroxy-3-oxopropanoate + CO2 in the cytosol. glyoxalate carboligase (EC 4.1.1.47), encoded by UM146_RS15395 or UM146_RS23185.
- 3-hydroxypyruvate <-> 2-Hydroxy-3-oxopropanoate in the cytosol. hydroxypyruvate isomerase (EC 5.3.1.22), encoded by UM146_RS23180 or UM146_RS15390 or UM146_RS02960.
- 2-Hydroxy-3-oxopropanoate + H+ + NADH -> D-glycerate + NAD+ in the cytosol. tartronate semialdehyde reductase irreversible, encoded by UM146_RS15385 or UM146_RS00765 or UM146_RS23175.
- 2-Hydroxy-3-oxopropanoate + H+ + NADPH <-> D-glycerate + NADP+ in the cytosol. tartronate semialdehyde reductase, NADP (EC 1.1.1.60), encoded by UM146_RS15385 or UM146_RS00765 or UM146_RS23175.
- CoA + H+ + L-malate <-> Acetyl-CoA + glyoxylate + H2O in the cytosol. Glyoxylate synthase, reversible (EC 2.3.3.9), encoded by 869729.3.323_45.peg or 869729.3.4325_44.peg.
- glycolate + Ubiquinone-8 -> glyoxylate + Ubiquinol-8 in the cytosol. Glycolate oxidase (EC 1.1.3.15), encoded by UM146_RS01575 and UM146_RS01570 and UM146_RS01580.
- glycolate + Menaquinone 8 -> glyoxylate + Menaquinol 8 in the cytosol. Glycolate oxidase (EC 1.1.3.15), encoded by UM146_RS01575 and UM146_RS01580 and UM146_RS01570.
- 2-Demethylmenaquinone 8 + glycolate -> 2-Demethylmenaquinol 8 + glyoxylate in the cytosol. Glycolate oxidase (EC 1.1.3.15), encoded by UM146_RS01580 and UM146_RS01570 and UM146_RS01575.
- H+ + (S)-lactaldehyde + NADH <-> (S)-propane-1,2-diol + NAD+ in the cytosol. lacaldehyde reductase (S-propane-1,2-diol forming) (EC 1.1.1.77), encoded by UM146_RS02665.
- 2-phosphonatoglycolate(3-) + H2O -> glycolate + phosphate in the cytosol. Phosphoglycolate Phosphatase (EC 3.1.3.18), encoded by UM146_RS17615.
- H+ + L-tartrate -> CO2 + D-glycerate in the cytosol. (R,R)-tartrate carboxy-lyase (D-glycerate-forming), irreversible, encoded by UM146_RS27915 and UM146_RS27915.
- L-tartrate -> H2O + Oxaloacetate in the cytosol. L(+)-tartrate dehydratase (EC 4.2.1.32), encoded by UM146_RS01035 or UM146_RS01040.
- NAD+ + L-tartrate <-> H+ + NADH + Oxaloglycolate in the cytosol. tartrate dehydrogenase (EC 1.1.1.93), encoded by UM146_RS27915 and UM146_RS27915.
- NAD+ + meso-Tartrate <-> H+ + NADH + Oxaloglycolate in the cytosol. meso-Tartaric acid:NAD+ oxidoreductase (EC 1.1.1.93), encoded by UM146_RS27915 and UM146_RS27915.